Microbial metabolism in diverse environments - Coprococcus sp. ART55/1
KEGG pathway coo01120
Organism: Coprococcus sp. ART55/1 (Prokaryotes > Bacteria > Clostridia > Coprococcus)
Genes are placed on KEGG's reference pathway by orthology. The organism may not use every step.
Class: Pathway map

Pentose phosphate pathway (Pentose phosphate cycle) (module M00004, partly present):
(1) beta-D-Glucose 6-phosphate <=> D-Glucono-1,5-lactone 6-phosphate. Reaction R02736 or R10907. No gene is listed for this step.
(2) D-Glucono-1,5-lactone 6-phosphate <=> 6-Phospho-D-gluconate. Reaction R02035. No gene is listed for this step.
(3) 6-Phospho-D-gluconate <=> D-Ribulose 5-phosphate. Reaction R01528 or R10221. No gene is listed for this step.
(4) D-Ribulose 5-phosphate <=> D-Xylulose 5-phosphate (R01529, EC 5.1.3.1). Catalysed by ribulose-phosphate 3-epimerase: CCU_24630.
(5) From the product of step 3: D-Ribulose 5-phosphate <=> D-Ribose 5-phosphate. D-Ribose 5-phosphate <=> D-Ribulose 5-phosphate (R01056, EC 5.3.1.6). Catalysed by ribose 5-phosphate isomerase B: CCU_17490.
(6) D-Ribose 5-phosphate + D-Xylulose 5-phosphate <=> Sedoheptulose 7-phosphate + D-Glyceraldehyde 3-phosphate. Sedoheptulose 7-phosphate + D-Glyceraldehyde 3-phosphate <=> D-Ribose 5-phosphate + D-Xylulose 5-phosphate (R01641, EC 2.2.1.1). Catalysed by transketolase: CCU_11210.
(7) Sedoheptulose 7-phosphate + D-Glyceraldehyde 3-phosphate <=> D-Erythrose 4-phosphate + D-Fructose 6-phosphate. Reaction R08575. No gene is listed for this step.
(8) D-Erythrose 4-phosphate + D-Xylulose 5-phosphate <=> D-Fructose 6-phosphate + D-Glyceraldehyde 3-phosphate. D-Fructose 6-phosphate + D-Glyceraldehyde 3-phosphate <=> D-Erythrose 4-phosphate + D-Xylulose 5-phosphate (R01067, EC 2.2.1.1). Catalysed by transketolase: CCU_11210.
(9) D-Fructose 6-phosphate <=> alpha-D-Glucose 6-phosphate. alpha-D-Glucose 6-phosphate <=> D-Fructose 6-phosphate (R13199, EC 5.3.1.9). Catalysed by glucose-6-phosphate isomerase: CCU_20470.
(10) alpha-D-Glucose 6-phosphate <=> beta-D-Glucose 6-phosphate (R02739, EC 5.3.1.9). Catalysed by glucose-6-phosphate isomerase: CCU_20470.

Ectoine biosynthesis, aspartate => ectoine (module M00033, partly present):
(1) L-Aspartate <=> 4-Phospho-L-aspartate. ATP + L-Aspartate <=> ADP + 4-Phospho-L-aspartate (R00480, EC 2.7.2.4). Catalysed by aspartate kinase: CCU_11360.
(2) 4-Phospho-L-aspartate <=> L-Aspartate 4-semialdehyde. L-Aspartate 4-semialdehyde + Orthophosphate + NADP+ <=> 4-Phospho-L-aspartate + NADPH + H+ (R02291, EC 1.2.1.11). Catalysed by aspartate-semialdehyde dehydrogenase: CCU_06660.
(3) L-Aspartate 4-semialdehyde <=> L-2,4-Diaminobutanoate. L-Glutamate + L-Aspartate 4-semialdehyde <=> 2-Oxoglutarate + L-2,4-Diaminobutanoate (R06977, EC 2.6.1.76). Catalysed by diaminobutyrate-2-oxoglutarate transaminase: CCU_15450.
(4) L-2,4-Diaminobutanoate <=> N(gamma)-Acetyldiaminobutyrate. Reaction R06978. No gene is listed for this step.
(5) N(gamma)-Acetyldiaminobutyrate <=> Ectoine. Reaction R06979. No gene is listed for this step.

Formaldehyde assimilation, ribulose monophosphate pathway (module M00345, partly present):
(1) D-Ribulose 5-phosphate + Formaldehyde <=> D-arabino-Hex-3-ulose 6-phosphate. Reaction R05338. No gene is listed for this step.
(2) D-arabino-Hex-3-ulose 6-phosphate <=> D-Fructose 6-phosphate. Reaction R05339. No gene is listed for this step.
(3) D-Fructose 6-phosphate <=> D-Fructose 1,6-bisphosphate. ATP + D-Fructose 6-phosphate <=> ADP + D-Fructose 1,6-bisphosphate (R00756, EC 2.7.1.11). Catalysed by 6-phosphofructokinase 1: CCU_09480; ATP-dependent phosphofructokinase / diphosphate-dependent phosphofructokinase: CCU_02030, CCU_17580.
(4) D-Fructose 1,6-bisphosphate <=> D-Glyceraldehyde 3-phosphate. D-Fructose 1,6-bisphosphate <=> Glycerone phosphate + D-Glyceraldehyde 3-phosphate (R01068, EC 4.1.2.13). Catalysed by fructose-bisphosphate aldolase, class II: CCU_19130.

Further reactions:
Fumarate <=> (S)-Malate. (S)-Malate <=> Fumarate + H2O (R01082, EC 4.2.1.2). Catalysed by fumarate hydratase subunit alpha: CCU_19550; fumarate hydratase subunit beta: CCU_19560.
4-Hydroxy-2-oxopentanoate <=> Pyruvate + Acetaldehyde. Acetaldehyde + Pyruvate <=> 4-Hydroxy-2-oxopentanoate (R00750, EC 4.1.3.39). Catalysed by 4-hydroxy 2-oxovalerate aldolase: CCU_13650.
Acetyl-CoA <=> Pyruvate. 2 Reduced ferredoxin + Acetyl-CoA + CO2 + 2 H+ <=> 2 Oxidized ferredoxin + Pyruvate + CoA (R01196, EC 1.2.7.1). Catalysed by pyruvate ferredoxin oxidoreductase alpha subunit: CCU_01490; pyruvate ferredoxin oxidoreductase beta subunit: CCU_01500; pyruvate ferredoxin oxidoreductase delta subunit: CCU_01480.
Pyruvate <=> Phosphoenolpyruvate. ATP + Pyruvate + Orthophosphate <=> AMP + Phosphoenolpyruvate + Diphosphate (R00206, EC 2.7.9.1). Catalysed by pyruvate, orthophosphate dikinase: CCU_15430.
2-Oxoglutarate <=> Isocitrate. Isocitrate + NADP+ <=> 2-Oxoglutarate + CO2 + NADPH + H+ (R00267, EC 1.1.1.42). Catalysed by isocitrate dehydrogenase: CCU_02170.
Isocitrate <=> cis-Aconitate. Isocitrate <=> cis-Aconitate + H2O (R01900, EC 4.2.1.3). Catalysed by aconitate hydratase: CCU_01440.
cis-Aconitate <=> Citrate. Citrate <=> cis-Aconitate + H2O (R01325, EC 4.2.1.3). Catalysed by aconitate hydratase: CCU_01440.
Oxaloacetate + Acetyl-CoA <=> Citrate. Citrate + CoA <=> Acetyl-CoA + H2O + Oxaloacetate (R00351, EC 2.3.3.1, 2.3.3.5). Catalysed by citrate synthase: CCU_08620, CCU_10150, CCU_20660.
Isocitrate <=> Oxalosuccinate. Isocitrate + NADP+ <=> Oxalosuccinate + NADPH + H+ (R01899, EC 1.1.1.42). Catalysed by isocitrate dehydrogenase: CCU_02170.
Oxalosuccinate <=> 2-Oxoglutarate. Oxalosuccinate <=> 2-Oxoglutarate + CO2 (R00268, EC 1.1.1.42). Catalysed by isocitrate dehydrogenase: CCU_02170.
2-Oxoglutarate <=> L-Glutamate. L-Glutamate + NADP+ + H2O <=> 2-Oxoglutarate + Ammonia + NADPH + H+ (R00248, EC 1.4.1.13, 1.4.1.4). Catalysed by glutamate dehydrogenase (NADP+): CCU_13410; glutamate synthase (NADPH) large chain: CCU_02050; glutamate synthase (NADPH) small chain: CCU_02040, CCU_13460.
3-Phospho-D-glycerate <=> 3-Phospho-D-glyceroyl phosphate. ATP + 3-Phospho-D-glycerate <=> ADP + 3-Phospho-D-glyceroyl phosphate (R01512, EC 2.7.2.3). Catalysed by phosphoglycerate kinase: CCU_27640.
D-Erythrose 4-phosphate + Glycerone phosphate <=> Sedoheptulose 1,7-bisphosphate. Sedoheptulose 1,7-bisphosphate <=> Glycerone phosphate + D-Erythrose 4-phosphate (R01829, EC 4.1.2.13). Catalysed by fructose-bisphosphate aldolase, class II: CCU_19130.
Glycine <=> L-Serine. 5,10-Methylenetetrahydrofolate + Glycine + H2O <=> Tetrahydrofolate + L-Serine (R00945, EC 2.1.2.1). Catalysed by glycine hydroxymethyltransferase: CCU_12840.
Hydroxypyruvate <=> D-Glycerate. D-Glycerate + NAD+ <=> Hydroxypyruvate + NADH + H+ (R01388, EC 1.1.1.29). Catalysed by glycerate dehydrogenase: CCU_20770.
2-Phospho-D-glycerate <=> Phosphoenolpyruvate. 2-Phospho-D-glycerate <=> Phosphoenolpyruvate + H2O (R00658, EC 4.2.1.11). Catalysed by enolase 1/2/3: CCU_09630.
Phenylacetic acid <=> Phenylacetyl-CoA. ATP + Phenylacetic acid + CoA <=> AMP + Diphosphate + Phenylacetyl-CoA (R02539, EC 6.2.1.30). Catalysed by phenylacetate-CoA ligase: CCU_03320, CCU_18560.
(3S)-3-Hydroxyadipyl-CoA <=> 3-Oxoadipyl-CoA. (3S)-3-Hydroxyadipyl-CoA + NAD+ <=> 3-Oxoadipyl-CoA + NADH + H+ (R06941, EC 1.1.1.157). Catalysed by 3-hydroxybutyryl-CoA dehydrogenase: CCU_27770.
Acetyl phosphate <=> Acetyl-CoA. Acetyl-CoA + Orthophosphate <=> CoA + Acetyl phosphate (R00230, EC 2.3.1.8). Catalysed by phosphate acetyltransferase: CCU_26880.
Acetate <=> Acetyl-CoA. ATP + Acetate + CoA <=> AMP + Diphosphate + Acetyl-CoA (R00235, EC 6.2.1.1). Catalysed by acetyl-CoA synthetase: CCU_21250.
Formate + Tetrahydrofolate <=> 10-Formyltetrahydrofolate. Tetrahydrofolate + Formate + ATP <=> ADP + Orthophosphate + 10-Formyltetrahydrofolate (R00943, EC 6.3.4.3). Catalysed by formate--tetrahydrofolate ligase: CCU_25690.
10-Formyltetrahydrofolate <=> 5,10-Methenyltetrahydrofolate. 5,10-Methenyltetrahydrofolate + H2O <=> 10-Formyltetrahydrofolate + H+ (R01655, EC 3.5.4.9). Catalysed by methylenetetrahydrofolate dehydrogenase (NADP+) / methenyltetrahydrofolate cyclohydrolase: CCU_25700.
5,10-Methenyltetrahydrofolate <=> 5,10-Methylenetetrahydrofolate. 5,10-Methylenetetrahydrofolate + NADP+ <=> 5,10-Methenyltetrahydrofolate + NADPH (R01220, EC 1.5.1.5). Catalysed by methylenetetrahydrofolate dehydrogenase (NADP+) / methenyltetrahydrofolate cyclohydrolase: CCU_25700.
5,10-Methylenetetrahydrofolate <=> 5-Methyltetrahydrofolate. 5-Methyltetrahydrofolate + NAD+ <=> 5,10-Methylenetetrahydrofolate + NADH + H+ (R07168, EC 1.5.1.54). Catalysed by methylenetetrahydrofolate reductase (NADH): CCU_10910.
Oxaloacetate <=> Phosphoenolpyruvate. ATP + Oxaloacetate <=> ADP + Phosphoenolpyruvate + CO2 (R00341, EC 4.1.1.49). Catalysed by phosphoenolpyruvate carboxykinase (ATP): CCU_03280.
Sulfate <=> Adenylyl sulfate. ATP + Sulfate <=> Diphosphate + Adenylyl sulfate (R00529, EC 2.7.7.4). Catalysed by sulfate adenylyltransferase subunit 1: CCU_23270; sulfate adenylyltransferase subunit 2: CCU_23260.
Sulfite <=> Hydrogen sulfide. Hydrogen sulfide + 3 NADP+ + 3 H2O <=> Sulfite + 3 NADPH + 3 H+ (R00858, EC 1.8.1.2). Catalysed by anaerobic sulfite reductase subunit C: CCU_23330.
Adenylyl sulfate <=> Sulfite. AMP + Sulfite + FAD <=> Adenylyl sulfate + FADH2 (R08553, EC 1.8.99.2). Catalysed by adenylylsulfate reductase, subunit A: CCU_23240; adenylylsulfate reductase, subunit B: CCU_23250.
Ethylene glycol <=> Glycolaldehyde. Ethylene glycol + NAD+ <=> Glycolaldehyde + NADH + H+ (R01781, EC 1.1.1.77). Catalysed by lactaldehyde reductase: CCU_18150.
Glycolate <=> Glyoxylate. Glycolate + NAD+ <=> Glyoxylate + NADH + H+ (R00717, EC 1.1.1.29). Catalysed by glycerate dehydrogenase: CCU_20770.
Pyruvate <=> Phosphoenolpyruvate. ATP + Pyruvate <=> ADP + Phosphoenolpyruvate (R00200, EC 2.7.1.40). Catalysed by pyruvate kinase: CCU_11290.
(S)-3-Hydroxybutanoyl-CoA <=> Acetoacetyl-CoA. (S)-3-Hydroxybutanoyl-CoA + NADP+ <=> Acetoacetyl-CoA + NADPH + H+ (R01976, EC 1.1.1.157). Catalysed by 3-hydroxybutyryl-CoA dehydrogenase: CCU_27770.
L-Glutamate <=> L-Glutamine. 2 L-Glutamate + NADP+ <=> L-Glutamine + 2-Oxoglutarate + NADPH + H+ (R00114, EC 1.4.1.13). Catalysed by glutamate synthase (NADPH) large chain: CCU_02050; glutamate synthase (NADPH) small chain: CCU_02040, CCU_13460.
L-Glutamate <=> L-Glutamyl-tRNA(Glu). tRNA(Glu) + L-Glutamate + ATP <=> L-Glutamyl-tRNA(Glu) + Diphosphate + AMP (R05578, EC 6.1.1.17). Catalysed by glutamyl-tRNA synthetase: CCU_13600.
(S)-4-Amino-5-oxopentanoate <=> 5-Aminolevulinate. 5-Aminolevulinate <=> (S)-4-Amino-5-oxopentanoate (R02272, EC 5.4.3.8). Catalysed by glutamate-1-semialdehyde 2,1-aminomutase: CCU_23450.
5-Aminolevulinate <=> Porphobilinogen. 2 5-Aminolevulinate <=> Porphobilinogen + 2 H2O (R00036, EC 4.2.1.24). Catalysed by porphobilinogen synthase: CCU_23440.
Porphobilinogen <=> Hydroxymethylbilane. 4 Porphobilinogen + H2O <=> Hydroxymethylbilane + 4 Ammonia (R00084, EC 2.5.1.61). Catalysed by hydroxymethylbilane synthase: CCU_23420.
Hydroxymethylbilane <=> Uroporphyrinogen III. Hydroxymethylbilane <=> Uroporphyrinogen III + H2O (R03165, EC 4.2.1.75). Catalysed by uroporphyrinogen III methyltransferase / synthase: CCU_23430.
Uroporphyrinogen III <=> Precorrin 2. 2 S-Adenosyl-L-methionine + Uroporphyrinogen III <=> 2 S-Adenosyl-L-homocysteine + Precorrin 2 (R03194, EC 2.1.1.107). Catalysed by uroporphyrinogen III methyltransferase / synthase: CCU_23430.
3-Phospho-D-glycerate <=> 3-Phosphonooxypyruvate. 3-Phospho-D-glycerate + NAD+ <=> 3-Phosphonooxypyruvate + NADH + H+ (R01513, EC 1.1.1.95). Catalysed by D-3-phosphoglycerate dehydrogenase / 2-oxoglutarate reductase: CCU_06670.
Glycerone phosphate <=> Methylglyoxal. Glycerone phosphate <=> Methylglyoxal + Orthophosphate (R01016, EC 4.2.3.3). Catalysed by methylglyoxal synthase: CCU_16540.
D-Fructose 6-phosphate <=> D-Fructose 1,6-bisphosphate. Diphosphate + D-Fructose 6-phosphate <=> Orthophosphate + D-Fructose 1,6-bisphosphate (R00764, EC 2.7.1.90). Catalysed by ATP-dependent phosphofructokinase / diphosphate-dependent phosphofructokinase: CCU_02030, CCU_17580.
D-Ribose 5-phosphate <=> 5-Phospho-alpha-D-ribose 1-diphosphate. ATP + D-Ribose 5-phosphate <=> AMP + 5-Phospho-alpha-D-ribose 1-diphosphate (R01049, EC 2.7.6.1). Catalysed by ribose-phosphate pyrophosphokinase: CCU_21180.
Glutaconyl-1-CoA <=> Crotonoyl-CoA. Glutaconyl-1-CoA <=> Crotonoyl-CoA + CO2 (R03028, EC 1.3.8.6, 7.2.4.5). Catalysed by carboxybiotin decarboxylase: CCU_25780; glutaconyl-CoA/methylmalonyl-CoA decarboxylase subunit gamma: CCU_25770.
L-Serine <=> O-Acetyl-L-serine. L-Serine + Acetyl-CoA <=> O-Acetyl-L-serine + CoA (R00586, EC 2.3.1.30). Catalysed by serine O-acetyltransferase: CCU_09470.
Hydrogen sulfide + O-Acetyl-L-serine <=> Acetate + L-Cysteine. O-Acetyl-L-serine + Hydrogen sulfide <=> L-Cysteine + Acetate (R00897, EC 2.5.1.47). Catalysed by cysteine synthase: CCU_07160, CCU_13730, CCU_23190.
L-Serine <=> 5,10-Methylenetetrahydromethanopterin. L-Serine + 5,6,7,8-Tetrahydromethanopterin <=> 5,10-Methylenetetrahydromethanopterin + Glycine + H2O (R09099, EC 2.1.2.1). Catalysed by glycine hydroxymethyltransferase: CCU_12840.
2-Phospho-D-glycerate <=> 3-Phospho-D-glycerate (R01518, EC 5.4.2.12). Catalysed by 2,3-bisphosphoglycerate-independent phosphoglycerate mutase: CCU_27570.
alpha-D-Glucose 6-phosphate <=> beta-D-Fructose 6-phosphate (R02740, EC 5.3.1.9). Catalysed by glucose-6-phosphate isomerase: CCU_20470.
L-Aspartate 4-semialdehyde <=> (2S,4S)-4-Hydroxy-2,3,4,5-tetrahydrodipicolinate. L-Aspartate 4-semialdehyde + Pyruvate <=> (2S,4S)-4-Hydroxy-2,3,4,5-tetrahydrodipicolinate + H2O (R10147, EC 4.3.3.7). Catalysed by 4-hydroxy-tetrahydrodipicolinate synthase: CCU_02870.
Ammonia <=> L-Glutamine. ATP + L-Glutamate + Ammonia <=> ADP + Orthophosphate + L-Glutamine (R00253, EC 6.3.1.2). Catalysed by glutamine synthetase: CCU_03190, CCU_29210.
3'-Phosphoadenylyl sulfate <=> Adenylyl sulfate. 3'-Phosphoadenylyl sulfate + H2O <=> Adenylyl sulfate + Orthophosphate (R00508, EC 3.1.3.7). Catalysed by bifunctional oligoribonuclease and PAP phosphatase NrnA: CCU_24890.
Hydrogen sulfide <=> Sulfite. Sulfite + 3 NADH + 3 H+ <=> Hydrogen sulfide + 3 NAD+ + 3 H2O (R10146). Catalysed by anaerobic sulfite reductase subunit C: CCU_23330.
UDP-glucose <=> UDP-glucuronate. UDP-glucose + H2O + 2 NAD+ <=> UDP-glucuronate + 2 NADH + 2 H+ (R00286, EC 1.1.1.22). Catalysed by UDPglucose 6-dehydrogenase: CCU_15170.
O-Phospho-L-serine <=> L-Serine. O-Phospho-L-serine + H2O <=> L-Serine + Orthophosphate (R00582, EC 3.1.3.3). Catalysed by phosphoserine / homoserine phosphotransferase: CCU_11830.
(R)-Lactate <=> Pyruvate. (R)-Lactate + NAD+ <=> Pyruvate + NADH + H+ (R00704, EC 1.1.1.28). Catalysed by D-lactate dehydrogenase: CCU_13850.
D-Fructose 1-phosphate <=> Glycerone phosphate. D-Fructose 1-phosphate <=> Glycerone phosphate + D-Glyceraldehyde (R02568, EC 4.1.2.13). Catalysed by fructose-bisphosphate aldolase, class II: CCU_19130.
alpha-D-Glucose <=> beta-D-Glucose (R01602, EC 5.1.3.3). Catalysed by aldose 1-epimerase: CCU_20120.
beta-D-Glucose <=> beta-D-Glucose 6-phosphate. ATP + beta-D-Glucose <=> ADP + beta-D-Glucose 6-phosphate (R01600, EC 2.7.1.2). Catalysed by glucokinase: CCU_03010.
alpha-D-Glucose <=> alpha-D-Glucose 6-phosphate. ATP + alpha-D-Glucose <=> ADP + alpha-D-Glucose 6-phosphate (R01786, EC 2.7.1.2). Catalysed by glucokinase: CCU_03010.
D-Glucose 1-phosphate <=> alpha-D-Glucose 6-phosphate (R00959, EC 5.4.2.2). Catalysed by phosphoglucomutase: CCU_19730, CCU_22890, CCU_22930.
Butanoyl-CoA <=> Crotonoyl-CoA. Butanoyl-CoA + NAD+ <=> Crotonoyl-CoA + NADH + H+ (R01171, EC 1.3.1.44). Catalysed by enoyl-[acyl-carrier protein] reductase / trans-2-enoyl-CoA reductase (NAD+): CCU_20510.
Benzoyl phosphate <=> Benzoate. Benzoyl phosphate + H2O <=> Benzoate + Orthophosphate (R01421, EC 3.6.1.7). Catalysed by acylphosphatase: CCU_24150.
L-Homoserine <=> O-Phospho-L-homoserine. ATP + L-Homoserine <=> ADP + O-Phospho-L-homoserine (R01771, EC 2.7.1.39). Catalysed by phosphoserine / homoserine phosphotransferase: CCU_11830.
O-Phospho-L-homoserine <=> L-Threonine. O-Phospho-L-homoserine + H2O <=> L-Threonine + Orthophosphate (R01466, EC 4.2.3.1). Catalysed by threonine synthase: CCU_02810.
L-Homoserine <=> L-Aspartate 4-semialdehyde. L-Homoserine + NAD+ <=> L-Aspartate 4-semialdehyde + NADH + H+ (R01773, EC 1.1.1.3). Catalysed by homoserine dehydrogenase: CCU_11350.
L-Homoserine <=> L-Aspartate 4-semialdehyde. L-Homoserine + NADP+ <=> L-Aspartate 4-semialdehyde + NADPH + H+ (R01775, EC 1.1.1.3). Catalysed by homoserine dehydrogenase: CCU_11350.
L-Homoserine <=> O-Succinyl-L-homoserine. Succinyl-CoA + L-Homoserine <=> CoA + O-Succinyl-L-homoserine (R01777, EC 2.3.1.46). Catalysed by homoserine O-succinyltransferase/O-acetyltransferase: CCU_06320.
meso-2,6-Diaminoheptanedioate <=> L-Lysine. meso-2,6-Diaminoheptanedioate <=> L-Lysine + CO2 (R00451, EC 4.1.1.20). Catalysed by diaminopimelate decarboxylase: CCU_18530.
D-Fructose <=> D-Fructose 1-phosphate. Protein N(pi)-phospho-L-histidine + D-Fructose <=> Protein histidine + D-Fructose 1-phosphate (R03232, EC 2.7.1.202). Catalysed by fructose PTS system EIIBC or EIIC component: CCU_13520.
2-Carboxy-2,5-dihydro-5-oxofuran-2-acetate <=> 2-Oxo-2,3-dihydrofuran-5-acetate. 2-Carboxy-2,5-dihydro-5-oxofuran-2-acetate <=> 2-Oxo-2,3-dihydrofuran-5-acetate + CO2 (R03470, EC 4.1.1.44). Catalysed by 4-carboxymuconolactone decarboxylase: CCU_03840, CCU_04860.
Butanal <=> 1-Butanol. Butanal + NADH + H+ <=> 1-Butanol + NAD+ (R03544, EC 1.1.1.-). Catalysed by butanol dehydrogenase: CCU_06130.
Butanal <=> 1-Butanol. Butanal + NADPH + H+ <=> 1-Butanol + NADP+ (R03545, EC 1.1.1.-). Catalysed by butanol dehydrogenase: CCU_06130.
D-Allose 6-phosphate <=> D-Allulose 6-phosphate (R09030, EC 5.3.1.6). Catalysed by ribose 5-phosphate isomerase B: CCU_17490.
O-Phospho-L-serine <=> 3-Phosphonooxypyruvate. O-Phospho-L-serine + 2-Oxoglutarate <=> 3-Phosphonooxypyruvate + L-Glutamate (R04173, EC 2.6.1.52). Catalysed by phosphoserine aminotransferase: CCU_06680.
2,3,4,5-Tetrahydrodipicolinate <=> (2S,4S)-4-Hydroxy-2,3,4,5-tetrahydrodipicolinate. 2,3,4,5-Tetrahydrodipicolinate + NAD+ + H2O <=> (2S,4S)-4-Hydroxy-2,3,4,5-tetrahydrodipicolinate + NADH + H+ (R04198, EC 1.17.1.8). Catalysed by 4-hydroxy-tetrahydrodipicolinate reductase: CCU_02860.
2,3,4,5-Tetrahydrodipicolinate <=> (2S,4S)-4-Hydroxy-2,3,4,5-tetrahydrodipicolinate. 2,3,4,5-Tetrahydrodipicolinate + NADP+ + H2O <=> (2S,4S)-4-Hydroxy-2,3,4,5-tetrahydrodipicolinate + NADPH + H+ (R04199, EC 1.17.1.8). Catalysed by 4-hydroxy-tetrahydrodipicolinate reductase: CCU_02860.
N-Succinyl-LL-2,6-diaminoheptanedioate <=> N-Succinyl-2-L-amino-6-oxoheptanedioate. N-Succinyl-LL-2,6-diaminoheptanedioate + 2-Oxoglutarate <=> N-Succinyl-2-L-amino-6-oxoheptanedioate + L-Glutamate (R04475, EC 2.6.1.17). Catalysed by acetylornithine/N-succinyldiaminopimelate aminotransferase: CCU_01010.
Chloroacetic acid <=> Glycolate. Chloroacetic acid + H2O <=> Glycolate + Hydrochloric acid (R05287, EC 3.8.1.2). Catalysed by 2-haloacid dehalogenase: CCU_10900.
Lactoyl-CoA <=> (S)-Lactate. Lactoyl-CoA + Acetate <=> (S)-Lactate + Acetyl-CoA (R05508, EC 2.8.3.1). Catalysed by propionate CoA-transferase: CCU_14540.
2,4-Diamino-6-nitrotoluene <=> 2,4-Diamino-6-hydroxylaminotoluene (R08034, EC 1.2.7.1). Catalysed by pyruvate ferredoxin oxidoreductase alpha subunit: CCU_01490; pyruvate ferredoxin oxidoreductase beta subunit: CCU_01500; pyruvate ferredoxin oxidoreductase delta subunit: CCU_01480.

Related pathways:
Glycolysis / Gluconeogenesis; Citrate cycle (TCA cycle); Pentose phosphate pathway; Fructose and mannose metabolism; Purine metabolism; Glycine, serine and threonine metabolism; Lysine biosynthesis; Tyrosine metabolism; Phenylalanine metabolism; Benzoate degradation; Pyruvate metabolism; Glyoxylate and dicarboxylate metabolism; Methane metabolism; Carbon fixation by Calvin cycle; Other carbon fixation pathways; Vitamin B6 metabolism; Nicotinate and nicotinamide metabolism; Nitrogen metabolism; Sulfur metabolism
